blankName (saracardoso/Metabolic_Models): Omega-6 fatty acid metabolism
Organism: Homo sapiens
39 reactions and 38 genes.

1. MAR02368, EC 1.14.19.3
   H+ + linoleoyl-CoA + NADPH + O2 → gamma-linolenoyl-CoA + 2 H2O + NADP+  (cytosol)
   Genes: FADS2 or FADS1 or FADS3
   KEGG R03814; MetaNetX MNXR108447 Closed in the default model.

2. MAR02371, EC 2.3.1.199
   gamma-linolenoyl-CoA + H+ + malonyl-CoA → 3-oxo-dihomo-gamma-linolenoyl-CoA + CO2 + CoA  (cytosol)
   Genes: ELOVL5 or ELOVL1 or ELOVL4 or ELOVL3 or ELOVL7 or ELOVL6 or ELOVL2
   Evidence: PMID 10970790, 10970790
   MetaNetX MNXR103788

3. MAR02374
   3-oxo-dihomo-gamma-linolenoyl-CoA + H+ + NADPH → 3(S)-hydroxy-dihomo-gamma-linolenoyl-CoA + NADP+  (cytosol)

4. MAR02376
   3(S)-hydroxy-dihomo-gamma-linolenoyl-CoA → H2O + trans-2-cis,cis,cis-8,11,14-eicosatetraenoyl-CoA  (cytosol)

5. MAR02378, EC 1.3.1.93
   H+ + NADPH + trans-2-cis,cis,cis-8,11,14-eicosatetraenoyl-CoA → dihomo-gamma-linolenoyl-CoA + NADP+  (cytosol)
   Genes: TECR or TECRL
   Evidence: PMID 10970790, 10970790
   MetaNetX MNXR103789

6. MAR02380, EC 1.14.19.-
   dihomo-gamma-linolenoyl-CoA + H+ + NADPH + O2 → arachidonyl-CoA + 2 H2O + NADP+  (cytosol)
   Genes: FADS2 or FADS1 or FADS3 Closed in the default model.

7. MAR02383, EC 2.3.1.199
   arachidonyl-CoA + H+ + malonyl-CoA → 3-oxo-docosa-7,10,13,16-all-cis-tetraenoyl-CoA + CO2 + CoA  (cytosol)
   Genes: ELOVL5 or ELOVL1 or ELOVL4 or ELOVL3 or ELOVL7 or ELOVL6 or ELOVL2
   Evidence: PMID 10970790, 10970790
   MetaNetX MNXR103807, MNXR119827 Closed in the default model.

8. MAR02387, EC 1.1.1.330
   3-oxo-docosa-7,10,13,16-all-cis-tetraenoyl-CoA + H+ + NADPH → 3(S)-hydroxy-docosa-7,10,13,16-all-cis-tetraenoyl-CoA + NADP+  (cytosol)
   Genes: HSD17B12
   Evidence: PMID 10970790, 10970790
   MetaNetX MNXR103808 Closed in the default model.

9. MAR02389, EC 4.2.1.134
   3(S)-hydroxy-docosa-7,10,13,16-all-cis-tetraenoyl-CoA → (2E,7Z,10Z,13Z,16Z)-docosapentaenoyl-CoA + H2O  (cytosol)
   Genes: HACD3 or HIGD2A or HACD1 or HACD4 or HACD2
   Evidence: PMID 10970790, 10970790
   MetaNetX MNXR103809 Closed in the default model.

10. MAR02391
   (2E,7Z,10Z,13Z,16Z)-docosapentaenoyl-CoA + H+ + NADPH → (7Z,10Z,13Z,16Z)-docosatetraenoyl-CoA + NADP+  (cytosol)
   Rhea 39332, 39331 Closed in the default model.

11. MAR02393
   (7Z,10Z,13Z,16Z)-docosatetraenoyl-CoA + H+ + NADPH + O2 → (4Z,7Z,10Z,13Z,16Z)-docosapentaenoyl-CoA + 2 H2O + NADP+  (cytosol)

12. MAR02395, EC 2.3.1.199
   (7Z,10Z,13Z,16Z)-docosatetraenoyl-CoA + H+ + malonyl-CoA → 3-oxo-tetracosa-9,12,15,18-all-cis-tetraenoyl-CoA + CO2 + CoA  (cytosol)
   Genes: ELOVL5 or ELOVL1 or ELOVL4 or ELOVL3 or ELOVL7 or ELOVL6 or ELOVL2

13. MAR02397, EC 1.1.1.330
   3-oxo-tetracosa-9,12,15,18-all-cis-tetraenoyl-CoA + H+ + NADPH → 3(S)-hydroxy-tetracosa-12,15,18,21-all-cis-tetraenoyl-CoA + NADP+  (cytosol)
   Genes: HSD17B12
   Evidence: PMID 10970790, 10970790
   MetaNetX MNXR103810

14. MAR02399, EC 4.2.1.134
   3(S)-hydroxy-tetracosa-12,15,18,21-all-cis-tetraenoyl-CoA → 2-trans-9,12,15,18-all-cis-tetracosapentaenoyl-CoA + H2O  (cytosol)
   Genes: HACD3 or HIGD2A or HACD1 or HACD4 or HACD2
   Evidence: PMID 10970790, 10970790
   MetaNetX MNXR103811

15. MAR02401, EC 1.3.1.93
   2-trans-9,12,15,18-all-cis-tetracosapentaenoyl-CoA + H+ + NADPH → (9Z,12Z,15Z,18Z)-tetracosatetraenoyl-CoA + NADP+  (cytosol)
   Genes: TECR or TECRL
   Evidence: PMID 10970790, 10970790
   MetaNetX MNXR103806

16. MAR02403
   (9Z,12Z,15Z,18Z)-tetracosatetraenoyl-CoA + H+ + NADPH + O2 → (6Z,9Z,12Z,15Z,18Z)-tetracosapentaenoyl-CoA + 2 H2O + NADP+  (cytosol)

17. MAR02415, EC 2.3.1.199
   dihomo-gamma-linolenoyl-CoA + H+ + malonyl-CoA → 3-oxo-docosa-cis,cis,cis-10,13,16-trienoyl-CoA + CO2 + CoA  (cytosol)
   Genes: ELOVL5 or ELOVL1 or ELOVL4 or ELOVL3 or ELOVL7 or ELOVL6 or ELOVL2
   Evidence: PMID 10970790, 10970790
   MetaNetX MNXR103816

18. MAR02417, EC 1.1.1.330
   3-oxo-docosa-cis,cis,cis-10,13,16-trienoyl-CoA + H+ + NADPH → 3(S)-hydroxy-10,13,16-all-cis-docosatrienoyl-CoA + NADP+  (cytosol)
   Genes: HSD17B12
   Evidence: PMID 10970790, 10970790
   MetaNetX MNXR103817

19. MAR02419, EC 4.2.1.134
   3(S)-hydroxy-10,13,16-all-cis-docosatrienoyl-CoA → H2O + trans,cis,cis,cis-2,10,13,16-docosatetraenoyl-CoA  (cytosol)
   Genes: HACD3 or HIGD2A or HACD1 or HACD4 or HACD2
   Evidence: PMID 10970790, 10970790
   MetaNetX MNXR103818

20. MAR02421, EC 1.3.1.93
   H+ + NADPH + trans,cis,cis,cis-2,10,13,16-docosatetraenoyl-CoA → 10,13,16-docosatrienoyl-CoA + NADP+  (cytosol)
   Genes: TECR or TECRL
   Evidence: PMID 10970790, 10970790
   MetaNetX MNXR103819

21. MAR02408, EC 1.3.3.6
   (6Z,9Z,12Z,15Z,18Z)-tetracosapentaenoyl-CoA + O2 → H2O2 + trans-2-all-cis-6,9,12,15,18-tetracosahexaenoyl-CoA  (peroxisome)
   Genes: ACOX3 or ACOX1
   Evidence: PMID 11734209, 11734209 Closed in the default model.

22. MAR02409, EC 4.2.1.17
   H2O + trans-2-all-cis-6,9,12,15,18-tetracosahexaenoyl-CoA → 3(S)-hydroxy-tetracosa-6,9,12,15,18-all-cis-pentaenoyl-CoA  (peroxisome)
   Genes: HADHA and EHHADH and ECI1 and ECI2
   Evidence: PMID 11734209, 11734209 Closed in the default model.

23. MAR02410, EC 1.1.1.35, 1.1.1.211
   3(S)-hydroxy-tetracosa-6,9,12,15,18-all-cis-pentaenoyl-CoA + NAD+ → 3-oxo-all-cis-6,9,12,15,18-tetracosapentaenoyl-CoA + H+ + NADH  (peroxisome)
   Genes: ACAA1 and EHHADH and HSD17B4
   Evidence: PMID 11734209, 11734209 Closed in the default model.

24. MAR02411, EC 2.3.1.16
   3-oxo-all-cis-6,9,12,15,18-tetracosapentaenoyl-CoA + CoA → (4Z,7Z,10Z,13Z,16Z)-docosapentaenoyl-CoA + acetyl-CoA  (peroxisome)
   Genes: ACAA1 and MYO5B
   Evidence: PMID 11734209, 11734209
   KEGG R07953 Closed in the default model.

25. MAR02423, EC 2.3.1.199
   H+ + linoleoyl-CoA + malonyl-CoA → 3-oxoeicosa-cis,cis-11,14-dienoyl-CoA + CO2 + CoA  (cytosol)
   Genes: ELOVL5 or ELOVL1 or ELOVL4 or ELOVL3 or ELOVL7 or ELOVL6 or ELOVL2
   Evidence: PMID 10970790, 10970790
   MetaNetX MNXR103812

26. MAR02426, EC 1.1.1.330
   3-oxoeicosa-cis,cis-11,14-dienoyl-CoA + H+ + NADPH → (3S)-hydroxy-eicosa-cis,cis-11,14-dienoyl-CoA + NADP+  (cytosol)
   Genes: HSD17B12
   Evidence: PMID 10970790, 10970790
   MetaNetX MNXR103813

27. MAR02428, EC 4.2.1.134
   (3S)-hydroxy-eicosa-cis,cis-11,14-dienoyl-CoA → H2O + trans,cis,cis-2,11,14-eicosatrienoyl-CoA  (cytosol)
   Genes: HACD3 or HIGD2A or HACD1 or HACD4 or HACD2
   Evidence: PMID 10970790, 10970790
   MetaNetX MNXR103814

28. MAR02430, EC 1.3.1.93
   H+ + NADPH + trans,cis,cis-2,11,14-eicosatrienoyl-CoA → (11Z,14Z)-eicosadienoyl-CoA + NADP+  (cytosol)
   Genes: TECR or TECRL
   Evidence: PMID 10970790, 10970790
   MetaNetX MNXR103815

29. MAR02433, EC 2.3.1.199
   (11Z,14Z)-eicosadienoyl-CoA + H+ + malonyl-CoA → 3-oxodocasa-cis,cis-13,16-dienoyl-CoA + CO2 + CoA  (cytosol)
   Genes: ELOVL5 or ELOVL1 or ELOVL4 or ELOVL3 or ELOVL7 or ELOVL6 or ELOVL2
   Evidence: PMID 10970790, 10970790
   MetaNetX MNXR103812

30. MAR02434, EC 1.1.1.330
   3-oxodocasa-cis,cis-13,16-dienoyl-CoA + H+ + NADPH → (3S)-hydroxy-docasa-cis,cis-13,16-dienoyl-CoA + NADP+  (cytosol)
   Genes: HSD17B12
   Evidence: PMID 10970790, 10970790
   MetaNetX MNXR103813

31. MAR02435, EC 4.2.1.134
   (3S)-hydroxy-docasa-cis,cis-13,16-dienoyl-CoA → H2O + trans,cis,cis-2,13,16-docasatrienoyl-CoA  (cytosol)
   Genes: HACD3 or HIGD2A or HACD1 or HACD4 or HACD2
   Evidence: PMID 10970790, 10970790
   MetaNetX MNXR103814

32. MAR02436, EC 1.3.1.93
   H+ + NADPH + trans,cis,cis-2,13,16-docasatrienoyl-CoA → (13Z,16Z)-docosadienoyl-CoA + NADP+  (cytosol)
   Genes: TECR or TECRL
   Evidence: PMID 10970790, 10970790
   MetaNetX MNXR103815

33. MAR03452, EC 1.3.8.7, 1.3.8.8, 1.3.8.9, 1.3.99.-
   FAD + gamma-linolenoyl-CoA → (2E,6Z,9Z,12Z)-octadecatetraenoyl-CoA + FADH2  (mitochondria)
   Genes: ACADVL or ACADL or ACADM or ACAD9
   Evidence: PMID 10407780, 7775433

34. MAR03453, EC 4.2.1.17
   (2E,6Z,9Z,12Z)-octadecatetraenoyl-CoA + H2O → 3(S)-hydroxy-(6Z,9Z,12Z)-octadecatrienoyl-CoA  (mitochondria)
   Genes: HADHA and EHHADH and ECHS1
   Evidence: PMID 10407780, 7775433

35. MAR03454, EC 1.1.1.35, 1.1.1.211
   3(S)-hydroxy-(6Z,9Z,12Z)-octadecatrienoyl-CoA + NAD+ ⇌ 3-oxo-(6Z,9Z,12Z)-octadecatrienoyl-CoA + H+ + NADH  (mitochondria)
   Genes: HSD17B10 and HADHA and HADH
   Evidence: PMID 10407780, 7775433

36. MAR03455, EC 2.3.1.16, 1.1.1.211
   (4Z,7Z,10Z)-hexadecatrienoyl-CoA + acetyl-CoA ⇌ 3-oxo-(6Z,9Z,12Z)-octadecatrienoyl-CoA + CoA  (mitochondria)
   Genes: HADHA and HADHB and ACAA2
   Evidence: PMID 10407780, 7775433

37. MAR03456, EC 1.3.8.7, 1.3.8.8, 1.3.8.9, 1.3.99.-
   (4Z,7Z,10Z)-hexadecatrienoyl-CoA + O2 → (2E,4Z,7Z,10Z)-hexadecatetraenoyl-CoA + H2O2  (mitochondria)
   Genes: ACADVL or ACADL or ACADM or ACAD9
   Evidence: PMID 10407780, 7775433

38. MAR03457, EC 1.3.1.34
   (2E,4Z,7Z,10Z)-hexadecatetraenoyl-CoA + H+ + NADPH ⇌ (3Z,7Z,10Z)-hexadecatrienoyl-CoA + NADP+  (mitochondria)
   Genes: DECR1 or DECR2
   Evidence: PMID 10407780, 7775433

39. MAR03458, EC 5.3.3.8
   (3Z,7Z,10Z)-hexadecatrienoyl-CoA → trans,cis,cis-2,7,10-hexadecatrienoyl-CoA  (mitochondria)
   Genes: ECI1 or ECI2
   Evidence: PMID 10407780, 7775433